Pyrimidine synthesis in Klebsiella pneumoniae UHKPC22
Subsystem of AGORA2 Klebsiella pneumoniae UHKPC22, a genome-scale metabolic model of Klebsiella pneumoniae UHKPC22, version 2.01. It holds 23 reactions and 22 genes.
Reactions are grouped by the subsystem they have in other AGORA2 strains.

reaction | equation | compartment | EC | gene rule | PMID
Carbamoyl-Phosphate Synthase (Glutamine-Hydrolysing) | 2 ATP + L-glutamine + H2O + Bicarbonate → 2 ADP + Carbamoyl phosphate + L-glutamate + 2 H+ + phosphate | cytoplasm | 6.3.5.5 | 1284820.3.374_1.peg or 1284820.3.375_4.peg | -
aspartate carbamoyltransferase | L-aspartate + Carbamoyl phosphate → N-Carbamoyl-L-aspartate + H+ + phosphate | cytoplasm | 2.1.3.2 | 1284820.3.646_5.peg | -
Dihydroorotase | (S)-dihydroorotate + H2O ⇌ N-Carbamoyl-L-aspartate + H+ | cytoplasm | 3.5.2.3 | 1284820.3.4399_6.peg | -
CTP Synthase (Glutamine) | ATP + L-glutamine + H2O + UTP → ADP + CTP + L-glutamate + 2 H+ + phosphate | cytoplasm | 6.3.4.2 | 1284820.3.4049_19.peg or 1284820.3.4301_19.peg | -
dihydoorotic acid dehydrogenase (quinone8) | (S)-dihydroorotate + Ubiquinone-8 → Orotate + Ubiquinol-8 | cytoplasm | 1.3.5.2 | 1284820.3.1745_7.peg | -
Orotidine-5-phosphate pyrophosphate phosphoribosyltransferase | Orotate + 5-Phospho-alpha-D-ribose 1-diphosphate → Orotidine 5-phosphate + Diphosphate | cytoplasm | 2.4.2.10 | 1284820.3.66_13.peg | -
Orotidine-5-Phosphate Decarboxylase | H+ + Orotidine 5-phosphate → CO2 + UMP | cytoplasm | 4.1.1.23 | 1284820.3.2306_14.peg | -
dihydroorotic acid (menaquinone-8) | (S)-dihydroorotate + Menaquinone 8 → Menaquinol 8 + Orotate | cytoplasm | 1.3.5.2 | 1284820.3.1745_7.peg | -
Uridine Kinase (ATP:Uridine) | ATP + Uridine → ADP + H+ + UMP | cytoplasm | 2.7.1.213, 2.7.1.48 | HK38_RS14280 or WP_002912442.1 or HK38_RS19660 or WP_004151082.1 | -
cytidine kinase (dCTP:Cytidine) | Cytidine + dCTP → CMP + dCDP + H+ | cytoplasm | 2.7.1.48 | HK38_RS14280 or WP_004151082.1 or HK38_RS19660 | -
cytidine kinase (dUTP:Cytidine) | Cytidine + dUTP → CMP + dUDP + H+ | cytoplasm | 2.7.1.48 | HK38_RS14280 or HK38_RS19660 or WP_004151082.1 | -
cytidine kinase (dATP:Cytidine) | Cytidine + dATP → CMP + dADP + H+ | cytoplasm | 2.7.1.48 | HK38_RS14280 or HK38_RS19660 or WP_004151082.1 | -
cytidine kinase (dGTP:Cytidine) | Cytidine + dGTP → CMP + dGDP + H+ | cytoplasm | 2.7.1.48 | HK38_RS14280 or WP_004151082.1 or HK38_RS19660 | -
cytidine kinase (dTTP:Cytidine) | Cytidine + dTTP → CMP + dTDP + H+ | cytoplasm | 2.7.1.48 | HK38_RS14280 or HK38_RS19660 or WP_004151082.1 | -
uridine kinase (GTP:Uridine) | GTP + Uridine → GDP + H+ + UMP | cytoplasm | 2.7.1.48 | HK38_RS14280 or WP_002912442.1 or HK38_RS19660 or WP_004151082.1 | -
uridine kinase (ITP:Uridine) | ITP(3-) + Uridine → H+ + IDP(3-) + UMP | cytoplasm | 2.7.1.48 | HK38_RS14280 or WP_002912442.1 or HK38_RS19660 or WP_004151082.1 | -
uridine kinase (UTP:Uridine) | Uridine + UTP → H+ + UDP + UMP | cytoplasm | 2.7.1.48 | HK38_RS14280 or WP_004151082.1 or HK38_RS19660 | -
uridine kinase (dCTP:Uridine) | dCTP + Uridine → dCDP + H+ + UMP | cytoplasm | 2.7.1.48 | HK38_RS14280 or WP_004151082.1 or HK38_RS19660 | -
uridine kinase (dUTP:Uridine) | dUTP + Uridine → dUDP + H+ + UMP | cytoplasm | 2.7.1.48 | HK38_RS14280 or WP_004151082.1 or HK38_RS19660 | -
uridine kinase (dATP:Uridine) | dATP + Uridine → dADP + H+ + UMP | cytoplasm | 2.7.1.48 | HK38_RS14280 or HK38_RS19660 or WP_004151082.1 | -
uridine kinase (dGTP:Uridine) | dGTP + Uridine → dGDP + H+ + UMP | cytoplasm | 2.7.1.48 | HK38_RS14280 or WP_004151082.1 or HK38_RS19660 | -
uridine kinase (dTTP:Uridine) | dTTP + Uridine → dTDP + H+ + UMP | cytoplasm | 2.7.1.48 | HK38_RS14280 or WP_004151082.1 or HK38_RS19660 | -
yUMP synthetase | alpha-D-Ribose 5-phosphate + uracil ⇌ H2O + Pseudouridine 5-phosphate | cytoplasm | 4.2.1.70 | (HK38_RS03330 and HK38_RS16460) or (HK38_RS05755 and HK38_RS14690 and HK38_RS15660 and (HK38_RS17625 or HK38_RS25320) and HK38_RS13790 and HK38_RS05490) | -